# Cardiolipin Biosynthesis CL(20:4(5Z,8Z,11Z,14Z)/16:0/20:3(11Z,14Z,17Z)/18:4(6Z,9Z,12Z,15Z)) (SMP0681970)

Organism: Rattus norvegicus
Category: Metabolite Pathway / Metabolic

## Description
Cardiolipin (CL) is an important component of the inner mitochondrial membrane where it constitutes about 20% of the total lipid composition. It is essential for the optimal function of numerous enzymes that are involved in mitochondrial energy metabolism (Wikipedia). Cardiolipin biosynthesis occurs mainly in the mitochondria, but there also exists an alternative synthesis route for CDP-diacylglycerol that takes place in the endoplasmic reticulum. This second route may supplement this pathway. All membrane-localized enzymes are coloured dark green in the image. First, dihydroxyacetone phosphate (or glycerone phosphate) from glycolysis is used by the cytosolic enzyme glycerol-3-phosphate dehydrogenase [NAD(+)] to synthesize sn-glycerol 3-phosphate. Second, the mitochondrial outer membrane enzyme glycerol-3-phosphate acyltransferase esterifies an acyl-group to the sn-1 position of sn-glycerol 3-phosphate to form 1-acyl-sn-glycerol 3-phosphate (lysophosphatidic acid or LPA). Third, the enzyme 1-acyl-sn-glycerol-3-phosphate acyltransferase converts LPA into phosphatidic acid (PA or 1,2-diacyl-sn-glycerol 3-phosphate) by esterifying an acyl-group to the sn-2 position of the glycerol backbone. PA is then transferred to the inner mitochondrial membrane to continue cardiolipin synthesis. Fourth, magnesium-dependent phosphatidate cytidylyltransferase catalyzes the conversion of PA into CDP-diacylglycerol. Fifth, CDP-diacylglycerol--glycerol-3-phosphate 3-phosphatidyltransferase synthesizes phosphatidylglycerophosphate (PGP). Sixth, phosphatidylglycerophosphatase and protein-tyrosine phosphatase dephosphorylates PGP to form phosphatidylglycerol (PG). Last, cardiolipin synthase catalyzes the synthesis of cardiolipin by transferring a phosphatidyl group from a second CDP-diacylglycerol to PG. It requires a divalent metal cation cofactor.

## References
PMID 15057822, PMID 22673903, PMID 15489334, PMID 15632090